Organism: Bos taurus
Category: Metabolic
Propagated by homology from PW034468

## Summary
A triglyceride (TG, triacylglycerol, TAG, or triacylglyceride) is an ester derived from glycerol and three fatty acids. Triglycerides are the main constituents of body fat in humans and other animals, as well as vegetable fat. They are also present in the blood to enable the bidirectional transference of adipose fat and blood glucose from the liver, and are a major component of human skin oils (Wikipedia). De novo biosynthesis of triglycerides is also known as the phosphatidic acid pathway, and it is mainly associated with the liver and adipose tissue. All membrane-localized enzymes are coloured dark green in the image. First, dihydroxyacetone phosphate (or glycerone phosphate) from glycolysis is used by the cytosolic enzyme glycerol-3-phosphate dehydrogenase [NAD(+)] to synthesize sn-glycerol 3-phosphate. Second, the mitochondrial outer membrane enzyme glycerol-3-phosphate acyltransferase esterifies an acyl-group to the sn-1 position of sn-glycerol 3-phosphate to form 1-acyl-sn-glycerol 3-phosphate (lysophosphatidic acid or LPA). The next three steps are localized to the endoplasmic reticulum membrane. The enzyme 1-acyl-sn-glycerol-3-phosphate acyltransferase converts LPA into phosphatidic acid (1,2-diacyl-sn-glycerol 3-phosphate) by esterifying an acyl-group to the sn-2 position of the glycerol backbone. Next, magnesium-dependent phosphatidate phosphatase catalyzes the conversion of phosphatidic acid into diacylglycerol. Last, the enzyme diacylglycerol O-acyltransferase synthesizes triacylglycerol from diacylglycerol and a fatty acyl-CoA.

## Reactions and transport
1. NADH + Dihydroxyacetone phosphate + Hydrogen Ion => NAD + Glycerol 3-phosphate; catalysed by Glycerol-3-phosphate dehydrogenase [NAD(+)], cytoplasmic (GPD1)
2. Nonadecanoyl-CoA + Glycerol 3-phosphate => Coenzyme A + LPA(19:0/0:0); catalysed by Dihydroxyacetone phosphate acyltransferase (GNPAT)
3. Transport: LPA(19:0/0:0) [Mitochondrial Outer Membrane] => LPA(19:0/0:0) [Endoplasmic Reticulum Membrane]
4. Isodocosanoyl-CoA + LPA(19:0/0:0) => Coenzyme A + PA(19:0/i-22:0); catalysed by 1-acyl-sn-glycerol-3-phosphate acyltransferase alpha (AGPAT1)
5. PA(19:0/i-22:0) + Water => DG(19:0/i-22:0/0:0) + Phosphate; catalysed by Lipin 1 (LPIN1)
6. Isooctadecanoyl-CoA + DG(19:0/i-22:0/0:0) => Coenzyme A + TG(19:0/i-22:0/i-18:0); catalysed by Diacylglycerol O-acyltransferase 1 (DGAT1)

## Linked pathways
Glycolysis via Dihydroxyacetone phosphate

## Proteins
Glycerol-3-phosphate dehydrogenase [NAD(+)], cytoplasmic (GPD1, Q5EA88); Dihydroxyacetone phosphate acyltransferase (GNPAT, A4IF87); Lipin 1 (LPIN1, E1BPE8); Diacylglycerol O-acyltransferase 1 (DGAT1, Q8MK44); 1-acyl-sn-glycerol-3-phosphate acyltransferase alpha (AGPAT1, Q95JH2)

## Metabolites
Coenzyme A; DG(19:0/i-22:0/0:0); Dihydroxyacetone phosphate; Glycerol 3-phosphate; Hydrogen Ion; Isodocosanoyl-CoA; Isooctadecanoyl-CoA; LPA(19:0/0:0); NAD; NADH; Nonadecanoyl-CoA; PA(19:0/i-22:0); Phosphate; TG(19:0/i-22:0/i-18:0); Water

## References
PMID 8944226

Pathway: De Novo Triacylglycerol Biosynthesis TG(19:0/i-22:0/i-18:0) (SMP0109060, PW110103)